Glycerophospholipid metabolism in Homo sapiens
Subsystem of blankName (saracardoso/Metabolic_Models), a genome-scale metabolic model of Homo sapiens. It holds 94 reactions and 109 genes.

- ATP + glycerol => ADP + H+ + sn-glycerol-3-phosphate in the mitochondria. MAR00448 (EC 2.7.1.30), encoded by GK5 or GK2 or GK or GK3. PMID 6316940.
- sn-glycerol-3-phosphate + acyl-CoA pool => CoA + 1-acylglycerol-3P pool in the mitochondria. MAR00579 (EC 2.3.1.15), encoded by GPAM or GPAT3 or GPAT4 or GPAT2. PMID 12573444, 17170135, 17389595.
- 1-acylglycerol-3P pool + acyl-CoA pool => CoA + phosphatidate-CL pool in the mitochondria. MAR00580 (EC 2.3.1.51), encoded by ABHD5 or AGPAT4 or MBOAT2 or AGPAT5 or AGPAT3 or AGPAT2 or MBOAT1 or LCLAT1 or AGPAT1. PMID 16620771.
- CTP + H+ + phosphatidate-CL pool => CDP-diacylglycerol-CL pool + PPi in the mitochondria. MAR00581 (EC 2.7.7.41), encoded by CDS2 or CDS1. PMID 1330695, 9115637.
- CDP-diacylglycerol-CL pool + sn-glycerol-3-phosphate => CMP + H+ + PGP-CL pool in the mitochondria. MAR00582 (EC 2.7.8.5), encoded by PGS1. PMID 10799718, 12531542, 566612.
- H2O + PGP-CL pool => PG-CL pool + Pi in the mitochondria. MAR00584 (EC 3.1.3.27), no gene assigned. PMID 10799718, 12531542, 566612.
- CDP-diacylglycerol-CL pool + PG-CL pool => CL pool + CMP + H+ in the mitochondria. MAR00586 (EC 2.7.8.-), encoded by CRLS1. PMID 10799718, 12531542, 1550861, 566612, 7833797.
- DHAP + H+ + NADH => NAD+ + sn-glycerol-3-phosphate in the peroxisome. MAR00481 (EC 1.1.1.8), encoded by GPD1L or GPD1. PMID 17045662, 7772607.
- 1-acylglycerol-3P pool + acyl-CoA pool => CoA + phosphatidate-LD-PC pool in the cytosol. MAR00589 (EC 2.3.1.51), encoded by ABHD5 or AGPAT4 or MBOAT2 or AGPAT5 or AGPAT3 or AGPAT2 or MBOAT1 or LCLAT1 or AGPAT1. PMID 16620771. Closed in the default model.
- H2O + phosphatidate-LD-PC pool => 1,2-diacylglycerol-LD-PC pool + Pi in the cytosol. MAR00597 (EC 3.1.3.4), encoded by PLPP1 or LPIN2 or PLPPR2 or PLPPR4 or PLPPR3 or LPIN3 or LPIN1 or PLPP2 or PLPP5 or PLPP3 or PLPP4. PMID 8403799, 9370313. Closed in the default model.
- 1,2-diacylglycerol-LD-PC pool + CDP-choline => CMP + H+ + PC-LD pool in the cytosol. MAR00625 (EC 2.7.8.2), encoded by CHPT1 or CEPT1. PMID 3029085, 6295501.
- PC-LD pool + serine => choline + PS-LD pool in the cytosol. MAR00623 (EC 2.7.8.29), encoded by PTDSS1. PMID 10718344, 10600531. Closed in the default model.
- ATP + choline => ADP + H+ + phosphocholine in the cytosol. MAR00636 (EC 2.7.1.32), encoded by CHKB or CHKA. PMID 11964179, 1618328, 199433, 9370318.
- CTP + H+ + phosphocholine => CDP-choline + PPi in the cytosol. MAR00638 (EC 2.7.7.15), encoded by PCYT1B or PCYT1A. PMID 10480912, 2557076, 8385107, 9593753.
- 1,2-diacylglycerol-bile-PC pool + CDP-choline => bile-PC pool + CMP + H+ in the cytosol. MAR00468 (EC 2.7.8.2), encoded by CHPT1 or CEPT1. PMID 3029085, 6295501.
- H2O + phosphocholine => choline + Pi in the cytosol. MAR08424 (EC 3.1.3.75), encoded by PHOSPHO1. Closed in the default model.
- acetyl-CoA + choline => acetylcholine + CoA in the cytosol. MAR00640 (EC 2.3.1.6), encoded by CHAT. Closed in the default model.
- acetylcholine + H2O => acetate + choline + H+ in the cytosol. MAR00641 (EC 3.1.1.7, 3.1.1.8), encoded by ACHE or BCHE. Closed in the default model.
- H+ + PS-LD pool => CO2 + PE-LD pool in the cytosol. MAR00627 (EC 4.1.1.65), encoded by PISD.
- PE-LD pool + serine => ethanolamine + PS-LD pool in the cytosol. MAR00622 (EC 2.7.8.29), encoded by PTDSS2. PMID 15052332. Closed in the default model.
- ethanolamine => acetaldehyde + H+ + NH3 in the cytosol. MAR00647 (EC 4.3.1.7), no gene assigned. Closed in the default model.
- ATP + ethanolamine => ADP + ethanolamine-phosphate + H+ in the cytosol. MAR00648 (EC 2.7.1.82), encoded by CHKB or CHKA or ETNK1 or ETNK2. PMID 216713, 9370318. Closed in the default model.
- ethanolamine-phosphate + H2O => ethanolamine + Pi in the cytosol. MAR00649 (EC 3.1.3.75), encoded by PHOSPHO1. PMID 14983068. Closed in the default model.
- CTP + ethanolamine-phosphate + H+ => CDP-ethanolamine + PPi in the cytosol. MAR00651 (EC 2.7.7.14), encoded by PCYT2. PMID 8385107.
- 1,2-diacylglycerol-LD-PE pool + CDP-ethanolamine => CMP + H+ + PE-LD pool in the cytosol. MAR00614 (EC 2.7.8.1), encoded by CEPT1 or SELENOI. PMID 17132865.
- H2O + PE-LD pool => ethanolamine + H+ + phosphatidate-LD-PE pool in the cytosol. MAR00642 (EC 3.1.4.4), encoded by PLD1 or PLD3 or PLD2 or PLD4. PMID 1869526. Closed in the default model.
- H2O + phosphatidate-LD-PE pool => 1,2-diacylglycerol-LD-PE pool + Pi in the cytosol. MAR00598 (EC 3.1.3.4), encoded by PLPP1 or LPIN2 or PLPPR2 or PLPPR4 or PLPPR3 or LPIN3 or LPIN1 or PLPP2 or PLPP5 or PLPP3 or PLPP4. PMID 8403799, 9370313.
- H2O + PE-LD pool => 1-acyl-PE pool + H+ + fatty acid pool in the cytosol. MAR00643 (EC 3.1.1.4), encoded by PLA2G10 or PLA2G3 or PLA2G4C or PLA2G4A or PLA2G2D or PLA2G12A or PLA2G5 or PLA2G12B or PLA2G2F or PLA2G4D or PLB1 or PLA2G4F or JMJD7-PLA2G4B or PLA2G1B or PLAAT3 or PLA2G6 or PLA2G2C or PLA2G4E or PLA2G2A or PLA2G2E or PLA2G4B.
- 1-acyl-PE pool + acyl-CoA pool => CoA + PE-LD pool in the cytosol. MAR00644 (EC 2.3.1.23), encoded by LPCAT2 or LPCAT3 or LPCAT1 or LPCAT4.
- PE-LD pool + SAM => H+ + PE-NME-LD pool + SAH in the cytosol. MAR00653 (EC 2.1.1.17), encoded by PEMT. Closed in the default model.
- PE-NME-LD pool + SAM => H+ + PPE-NME2-LD pool + SAH in the cytosol. MAR00654 (EC 2.1.1.17), encoded by PEMT. PMID 12431977. Closed in the default model.
- PPE-NME2-LD pool + SAM => H+ + PC-LD pool + SAH in the cytosol. MAR00657 (EC 2.1.1.17), encoded by PEMT. PMID 12431977. Closed in the default model.
- H2O + PC-LD pool => choline + H+ + phosphatidate-LD-PC pool in the cytosol. MAR00629 (EC 3.1.4.4), encoded by PLD1 or PLD3 or PLD2 or PLD4 or PLD6. PMID 10425394, 10818442, 1869526. Closed in the default model.
- H2O + PC-LD pool => 2-lysolecithin pool + H+ + fatty acid pool in the cytosol. MAR00630 (EC 3.1.1.4), encoded by PLA2G10 or PLA2G3 or PLA2G4C or PLA2G4A or PLA2G2D or PLA2G12A or PLA2G5 or PLA2G12B or PLA2G2F or PLA2G4D or PLB1 or PLA2G4F or JMJD7-PLA2G4B or PLA2G1B or PLAAT3 or PLA2G6 or PLA2G2C or PLA2G4E or PLA2G2A or PLA2G2E or PLA2G4B. PMID 11275266, 14744027, 7356635. Closed in the default model.
- 2-lysolecithin pool + acyl-CoA pool => CoA + PC-LD pool in the cytosol. MAR00632 (EC 2.3.1.23), encoded by LPCAT2 or LPCAT3 or LPCAT1 or LPCAT4.
- cholesterol + PC-LD pool => 2-lysolecithin pool + cholesterol-ester pool in the cytosol. MAR00634 (EC 2.3.1.43), encoded by LCAT. PMID 4335615, 4340992, 9829992. Closed in the default model.
- 2-lysolecithin pool + H2O => H+ + sn-glycerol-3-PC + fatty acid pool in the cytosol. MAR00633 (EC 3.1.1.5), encoded by LYPLA2 or PNPLA6 or PLA2G15 or LGALS13 or CLC or PLA2G4A or LYPLA1 or PNPLA7 or PNPLA8 or PLB1 or ASPG or CLCF1. Closed in the default model.
- H2O + sn-glycerol-3-PC => choline + H+ + sn-glycerol-3-phosphate in the cytosol. MAR00635 (EC 3.1.4.2), encoded by GPCPD1.
- sn-glycerol-3-phosphate [cytosol] + ubiquinone [mitochondria] => DHAP [cytosol] + ubiquinol [mitochondria]. MAR00483 (EC 1.1.5.3), encoded by GPD2. PMID 11955283, 2115809, 2923620, 3338458, 340460, 8401296, 8549872, 8579375, 9171333, 9244403, 9559543.
- DHAP + H+ + NADPH => NADP+ + sn-glycerol-3-phosphate in the cytosol. MAR00478 (EC 1.1.1.94), encoded by GPD1. PMID 16460752. Closed in the default model.
- FAD + sn-glycerol-3-phosphate => DHAP + FADH2 in the cytosol. MAR00482 (EC 1.1.5.3), encoded by GPD2.
- DHAP + H+ + NADH => NAD+ + sn-glycerol-3-phosphate in the cytosol. MAR00479 (EC 1.1.1.8), encoded by GPD1L or GPD1. PMID 17045662, 7772607.
- sn-glycerol-3-phosphate + CDP-diacylglycerol-CL pool => CMP + H+ + PGP-CL pool in the cytosol. Phosphatidyl-CMP: Glycerophosphate Phosphatidyltransferase (EC 2.7.8.11), encoded by PGS1. PMID 10799718.
- H2O + PGP-CL pool => Pi + PG-CL pool in the cytosol. Phosphatidylglycerol Phosphate Phosphatase (Homo Sapiens) (EC 3.1.3.27), encoded by PTPMT1. PMID 10799718.
- PG-CL pool + CDP-diacylglycerol-CL pool => CL pool + CMP + H+ in the cytosol. Cardiolipin Synthase (Homo Sapiens) (EC 2.3.1.21), encoded by CRLS1. PMID 10799718.
- H2O + sn-glycerol-3-PC => glycerol + H+ + phosphocholine in the cytosol. MAR09805 (EC 3.1.4.38), encoded by ENPP6. Closed in the default model.
- ATP + glycerol => ADP + H+ + sn-glycerol-3-phosphate in the cytosol. MAR00450 (EC 2.7.1.30), encoded by GK5 or GK2 or GK or GK3. PMID 15845384, 6316940.
- H2O + sn-glycerol-3-PC => choline + H+ + Glycerol 2-Phosphate in the cytosol. Glycerophosphocholine Phosphodiesterase (EC 3.1.4.2), encoded by GPCPD1. PMID 182119, 3829393.
- alkyl-glycerone-3-phosphate + 2 H+ + NADPH + fatty acid pool => 2-acyl-1-alkyl-sn-glycero-3-phosphate + H2O + NADP+ in the cytosol. MAR07597, no gene assigned.
- 1-acyl-PE pool + H2O => H+ + sn-glycerol-3-PE + fatty acid pool in the cytosol. MAR00645 (EC 3.1.1.5), encoded by LYPLA2 or PNPLA6 or PLA2G15 or LGALS13 or CLC or PLA2G4A or LYPLA1 or PNPLA7 or PNPLA8 or PLB1 or ASPG or CLCF1.
- H2O + sn-glycerol-3-PE => ethanolamine + H+ + sn-glycerol-3-phosphate in the cytosol. MAR00646 (EC 3.1.4.2), encoded by GPCPD1.
- 1,2-diacylglycerol-LD-PS pool + CDP-ethanolamine => CMP + H+ + PE-PS-LD pool in the cytosol. MAR00615 (EC 2.7.8.1), encoded by CEPT1 or SELENOI. PMID 17132865.
- CO2 + PE-PS-LD pool => H+ + PS-LD pool in the cytosol. MAR00616 (EC 4.1.1.65), encoded by PISD. PMID 15052332, 6859873, 9211308.
- H2O + PS-LD pool => H+ + phosphatidate-LD-PS pool + serine in the cytosol. MAR00660 (EC 3.1.4.4), encoded by PLD1 or PLD3 or PLD2 or PLD4. PMID 11182251. Closed in the default model.
- H2O + phosphatidate-LD-PS pool => 1,2-diacylglycerol-LD-PS pool + Pi in the cytosol. MAR00599 (EC 3.1.3.4), encoded by PLPP1 or LPIN2 or PLPPR2 or PLPPR4 or PLPPR3 or LPIN3 or LPIN1 or PLPP2 or PLPP5 or PLPP3 or PLPP4. PMID 8403799, 9370313.
- ethanolamine-phosphate + SAM => H+ + N-methylethanolamine-phosphate + SAH in the cytosol. MAR04627 (EC 2.1.1.103), encoded by CYP27A1. PMID 2403362. Closed in the default model.
- N-methylethanolamine-phosphate + SAM => 2 H+ + phosphodimethylethanolamine + SAH in the cytosol. MAR04838 (EC 2.1.1.103), encoded by CYP27A1. PMID 2403362. Closed in the default model.
- phosphodimethylethanolamine + SAM => phosphocholine + SAH in the cytosol. MAR04839 (EC 2.1.1.103), encoded by CYP27A1. PMID 2403362. Closed in the default model.
- 1-acylglycerol-3P pool + acyl-CoA pool => CoA + phosphatidate-LD-PE pool in the cytosol. MAR00590 (EC 2.3.1.51), encoded by ABHD5 or AGPAT4 or MBOAT2 or AGPAT5 or AGPAT3 or AGPAT2 or MBOAT1 or LCLAT1 or AGPAT1. PMID 16620771. Closed in the default model.
- 1-acylglycerol-3P pool + acyl-CoA pool => CoA + phosphatidate-LD-PS pool in the cytosol. MAR00591 (EC 2.3.1.51), encoded by ABHD5 or AGPAT4 or MBOAT2 or AGPAT5 or AGPAT3 or AGPAT2 or MBOAT1 or LCLAT1 or AGPAT1. PMID 16620771.
- 1-acylglycerol-3P pool + acyl-CoA pool => CoA + phosphatidate-LD-PI pool in the cytosol. MAR00592 (EC 2.3.1.51), encoded by ABHD5 or AGPAT4 or MBOAT2 or AGPAT5 or AGPAT3 or AGPAT2 or MBOAT1 or LCLAT1 or AGPAT1. PMID 16620771. Closed in the default model.
- H2O + phosphatidate-LD-PI pool => 1,2-diacylglycerol-LD-PI pool + Pi in the cytosol. MAR00600 (EC 3.1.3.4), encoded by PLPP1 or LPIN2 or PLPPR2 or PLPPR4 or PLPPR3 or LPIN3 or LPIN1 or PLPP2 or PLPP5 or PLPP3 or PLPP4. PMID 8403799, 9370313. Closed in the default model.
- CTP + H+ + phosphatidate-LD-PI pool => CDP-diacylglycerol-LD-PI pool + PPi in the cytosol. Phosphatidate Cytidylyltransferase (EC 2.7.7.41), encoded by CDS2 or CDS1. Closed in the default model.
- CDP-diacylglycerol-LD-PI pool + PPi => CTP + H+ + phosphatidate-LD-PI pool in the cytosol. MAR00607 (EC 2.7.7.41), encoded by CDS2 or CDS1. PMID 1330695, 9370329. Closed in the default model.
- CDP-diacylglycerol-LD-PI pool + inositol => CMP + H+ + PI pool in the cytosol. MAR00610 (EC 2.7.8.11), encoded by CDIPT. PMID 9370331. Closed in the default model.
- 1-acylglycerol-3P pool + acyl-CoA pool => CoA + phosphatidate-LD-SM pool in the cytosol. MAR00593 (EC 2.3.1.51), encoded by ABHD5 or AGPAT4 or MBOAT2 or AGPAT5 or AGPAT3 or AGPAT2 or MBOAT1 or LCLAT1 or AGPAT1. PMID 16620771.
- H2O + phosphatidate-LD-SM pool => 1,2-diacylglycerol-LD-SM pool + Pi in the cytosol. MAR00601 (EC 3.1.3.4), encoded by PLPP1 or LPIN2 or PLPPR2 or PLPPR4 or PLPPR3 or LPIN3 or LPIN1 or PLPP2 or PLPP5 or PLPP3 or PLPP4. PMID 8403799, 9370313.
- 1-acylglycerol-3P-bile-PC pool + acyl-CoA-bile-PC pool => CoA + phosphatidate-bile-PC pool in the cytosol. MAR00594 (EC 2.3.1.51), encoded by ABHD5 or AGPAT4 or MBOAT2 or AGPAT5 or AGPAT3 or AGPAT2 or MBOAT1 or LCLAT1 or AGPAT1. PMID 16620771.
- H2O + phosphatidate-bile-PC pool => 1,2-diacylglycerol-bile-PC pool + Pi in the cytosol. MAR00602 (EC 3.1.3.4), encoded by PLPP1 or LPIN2 or PLPPR2 or PLPPR4 or PLPPR3 or LPIN3 or LPIN1 or PLPP2 or PLPP5 or PLPP3 or PLPP4. PMID 15258914, 17463059.
- CDP-diacylglycerol-LD-PI pool + inositol => CMP + H+ + PI pool in the endoplasmic reticulum. MAR00613 (EC 2.7.8.11), encoded by CDIPT. PMID 9370331. Closed in the default model.
- NADP+ + 1-acylglycerol-3P pool <=> acylglycerone-phosphate + H+ + NADPH in the cytosol. MAR07591 (EC 1.1.1.2), encoded by AKR1A1. PMID 7669785.
- acylglycerone-phosphate + Hydroxy Alkyl Chain => alkyl-glycerone-3-phosphate + H+ + fatty acid pool in the peroxisome. MAR07594 (EC 2.5.1.26), encoded by AGPS.
- 2-acetyl-1-alkyl-sn-glycero-3-phosphocholine + H2O => 1-organyl-2-lyso-sn-glycero-3-phosphocholine + acetate + H+ in the extracellular. MAR07612 (EC 3.1.1.47), encoded by PLA2G7. Closed in the default model.
- ATP + glycerone => ADP + DHAP + H+ in the extracellular. MAR07755 (EC 2.7.1.29), encoded by TKFC.
- acetylcholine + CoA => acetyl-CoA + choline in the nucleus. MAR08362 (EC 2.3.1.6), encoded by CHAT. Closed in the default model.
- acetylcholine + H2O => acetate + choline + H+ in the extracellular. MAR08421 (EC 3.1.1.7, 3.1.1.8), encoded by ACHE or BCHE. Closed in the default model.
- 2-acetyl-1-alkyl-sn-glycero-3-phosphocholine + H2O => 1-alkyl-2-lysoglycerol-3-phosphocholine + acetate + H+ in the extracellular. MAR08519 (EC 3.1.1.47), encoded by PLA2G7. Closed in the default model.
- 1-radyl-2-acyl-sn-glycero-3-phosphocholine + H2O => 1-alkyl-2-lysoglycerol-3-phosphocholine + H+ + fatty acid pool in the cytosol. MAR08522, no gene assigned. Closed in the default model.
- 1-alkyl-2-lysoglycerol-3-phosphocholine + acetyl-CoA => 2-acetyl-1-alkyl-sn-glycero-3-phosphocholine + CoA in the cytosol. MAR08521, encoded by LPCAT2 or LPCAT1 or LPCAT4.
- 2-acetyl-1-alkyl-sn-glycero-3-phosphocholine + H2O => 1-organyl-2-lyso-sn-glycero-3-phosphocholine + acetate + H+ in the cytosol. MAR07611 (EC 3.1.1.47), encoded by PAFAH1B1 or PAFAH1B3 or PAFAH2 or ASPG or PAFAH1B2. Closed in the default model.
- 1-organyl-2-lyso-sn-glycero-3-phosphocholine + acetyl-CoA => 2-acetyl-1-alkyl-sn-glycero-3-phosphocholine + CoA in the cytosol. MAR07613 (EC 2.3.1.67), encoded by LPCAT2 or LPCAT1.
- 2-acetyl-1-alkyl-sn-glycero-3-phosphocholine + H2O => 1-alkyl-2-lysoglycerol-3-phosphocholine + acetate + H+ in the cytosol. MAR08518 (EC 3.1.1.47), encoded by PAFAH1B1 or PAFAH1B3 or PAFAH2 or ASPG or PAFAH1B2.
- 1-alkyl-2-lysoglycerol-3-phosphocholine + H2O => choline + H+ + 1-Alkyl-Sn-Glycerol 3-Phosphate in the cytosol. RE3378C (EC 1.14.14.1), no gene assigned. Closed in the default model.
- acetyl-CoA + 1-Alkyl-Sn-Glycerol 3-Phosphate <=> CoA + 1-Alkyl-2-Acetyl-Sn-Glycerol 3-Phosphate in the cytosol. RE3039C, no gene assigned.
- H2O + 1-Alkyl-2-Acetyl-Sn-Glycerol 3-Phosphate <=> 1-alkyl-2-acetyl-sn-glycerol + Pi in the cytosol. Alkylacetylglycerophosphatase (EC 3.1.3.59), no gene assigned. PMID 8786821.
- H2O + PC-LD pool => choline + H+ + phosphatidate-LD-PC pool in the Golgi apparatus. MAR08523 (EC 3.1.4.4), encoded by PLD1 or PLD3 or PLD2 or PLD4. Closed in the default model.
- CTP + H+ + phosphatidate-LD-PI pool => PPi + CDP-diacylglycerol-LD-PI pool in the mitochondria. Phosphatidate Cytidylyltransferase (EC 2.7.7.41), encoded by CDS2 or CDS1. Closed in the default model.
- 1,2-diacylglycerol-LD-TAG pool + ATP => ADP + H+ + phosphatidate-LD-TAG pool in the nucleus. Diacylglycerol Phosphate Kinase (Homo Sapiens) (EC 2.7.1.107), encoded by DGKZ or DGKI. Closed in the default model.
- PE-LD pool + 3 SAM => 3 H+ + PC-LD pool + 3 SAH in the endoplasmic reticulum. Phosphatidylethanolamine N-Methyltransferase (EC 2.1.1.17), encoded by PEMT. PMID 9989271. Closed in the default model.
- H2O + PC-LD pool => choline + H+ + phosphatidate-LD-PC pool in the endoplasmic reticulum. MAR08525 (EC 3.1.4.4), encoded by PLD1 or PLD3 or PLD2 or PLD4. Closed in the default model.
- H+ + PS-LD pool => CO2 + PE-LD pool in the mitochondria. Phosphatidylserine Decarboxylase (EC 4.1.1.65), encoded by PISD. PMID 15052331, 9370338.
- PE-LD pool + 3 SAM => 3 H+ + 3 SAH + PC-LD pool in the mitochondria. Phosphatidylethanolamine N-Methyltransferase (EC 2.1.1.17), encoded by PEMT. PMID 9989271. Closed in the default model.
- H2O + PC-LD pool => choline + H+ + phosphatidate-LD-PC pool in the mitochondria. Choline Phosphatase (EC 3.1.4.4), encoded by PLD1. PMID 11481335, 8530346. Closed in the default model.
- alkyl-glycerone-3-phosphate + H+ + NADPH => NADP+ + 1-Alkyl-Sn-Glycerol 3-Phosphate in the cytosol. Alcohol Dehydrogenase (NADP+) (EC 1.1.1.2), encoded by AKR1A1. PMID 3615425.